Glutathione metabolism in Pseudosulfitobacter pseudonitzschiae
Subsystem of KBase model GCF_002222635.1, a genome-scale metabolic model of Pseudosulfitobacter pseudonitzschiae. It holds 6 reactions and 16 genes.
The model file names no subsystems; reactions are grouped by the subsystem or pathway that their identifiers have in BiGG, VMH, KEGG or MetaCyc, so a group may be only a fragment of its pathway.

reaction | equation | compartment | EC | gene rule | PMID
rxn00351_c0: gamma-L-Glutamyl-L-cysteine:glycine ligase (ADP-forming) | ATP + Glycine + gamma-Glutamylcysteine -> ADP + Phosphate + GSH + H+ | cytosol | 6.3.2.3 | SULPSESMR1_RS00265 | -
rxn00205_c0: Glutathione:hydrogen-peroxide oxidoreductase | H2O2 + 2 GSH -> 2 H2O + Oxidized glutathione | cytosol | 1.11.1.9 | SULPSESMR1_RS15125 | -
rxn00086_c0: glutathione:NADP+ oxidoreductase | NADP + 2 GSH <-> NADPH + H+ + Oxidized glutathione | cytosol | 1.6.4.2, 1.8.1.7 | SULPSESMR1_RS04105 | -
rxn00350_c0: glutathione gamma-glutamylaminopeptidase | H2O + GSH <-> L-Glutamate + Cys-Gly | cytosol | 2.3.2.2, 3.4.19.13 | SULPSESMR1_RS01520 and SULPSESMR1_RS14575 and SULPSESMR1_RS21370 and SULPSESMR1_RS11190 and SULPSESMR1_RS20880 and SULPSESMR1_RS17725 and SULPSESMR1_RS11160 | -
rxn00646_c0: L-Glutamate:L-cysteine gamma-ligase (ADP-forming) | ATP + L-Glutamate + L-Cysteine -> ADP + Phosphate + H+ + gamma-Glutamylcysteine | cytosol | 6.3.2.2 | SULPSESMR1_RS12280 | -
rxn00650_c0: L-cysteinylglycine dipeptidase | H2O + Cys-Gly <-> Glycine + L-Cysteine | cytosol | 3.4.11.1, 3.4.11.2, 3.4.11.23 | (SULPSESMR1_RS10840 and SULPSESMR1_RS17030) or SULPSESMR1_RS06555 or SULPSESMR1_RS09445 or SULPSESMR1_RS16505 | -

Genes: SULPSESMR1_RS00265, SULPSESMR1_RS12280, SULPSESMR1_RS10840, SULPSESMR1_RS17030, SULPSESMR1_RS06555, SULPSESMR1_RS09445, SULPSESMR1_RS16505, SULPSESMR1_RS15125, SULPSESMR1_RS01520, SULPSESMR1_RS14575, SULPSESMR1_RS21370, SULPSESMR1_RS11190, SULPSESMR1_RS20880, SULPSESMR1_RS17725, SULPSESMR1_RS11160, SULPSESMR1_RS04105